kegg:Microbial metabolism in diverse environments in Escherichia coli K-12
Subsystem of Escherichia coli str. K-12 substr. MG1655 merged with RP_model_1_1 (brsynth/rptools), a genome-scale metabolic model of Escherichia coli K-12. It holds 120 reactions and 160 genes.
The model file names no subsystems; reactions are grouped by the subsystem or pathway that their identifiers have in BiGG, VMH, KEGG or MetaCyc, so a group may be only a fragment of its pathway.

1. R1B0C86C0, EC 1.7.1.14
   H(+) + NADH + 2 nitric oxide → H2O + nitrous oxide + NAD(+)  (cytoplasm)
   Genes: NORV_ECOLI and NORW_ECOLI

2. R259D89AB, EC 1.1.1.28
   H(+) + NADH + pyruvate ⇌ (R)-lactate + NAD(+)  (cytoplasm)
   Genes: DLD_ECOLI or LDHD_ECOLI

3. R29CE564, EC 1.1.1.299, 1.1.1.37
   H(+) + NADH + oxaloacetate ⇌ NAD(+) + (S)-malate  (cytoplasm)
   Genes: MDH_ECOLI

4. R54FD492C, EC 1.1.1.284
   S-(hydroxymethyl)glutathione + NAD(+) ⇌ H(+) + NADH + S-formylglutathionate(1-)  (cytoplasm)
   Genes: FRMA_ECOLI

5. R76CB3379, EC 3.1.2.12
   H2O + S-formylglutathionate(1-) → H(+) + formate + glutathione  (cytoplasm)
   Genes: SFGH1_ECOLI or SFGH2_ECOLI

6. RDDF6DAA4, EC 4.4.1.22
   S-(hydroxymethyl)glutathione ⇌ formaldehyde + glutathione  (cytoplasm)
   Genes: none (spontaneous)

7. R60B0BE3, EC 1.2.1.10
   CoA + acetaldehyde + NAD(+) ⇌ H(+) + NADH + acetyl-CoA  (cytoplasm)
   Genes: ACDH_ECOLI or ADHE_ECOLI

8. R1BD00C68, EC 6.4.1.2
   acetyl-CoA + ATP + hydrogencarbonate → H(+) + malonyl-CoA + ADP + phosphate  (cytoplasm)
   Genes: ACCA_ECOLI and ACCC_ECOLI and ACCD_ECOLI and BCCP_ECOLI

9. R43732CB3_1, EC 2.3.1.9
   CoA + acetoacetyl-CoA ⇌ 2 acetyl-CoA  (cytoplasm)
   Genes: ATOB_ECOLI

10. R59C3623B, EC 2.3.3.9
   H2O + acetyl-CoA + glyoxylate → H(+) + CoA + (S)-malate  (cytoplasm)
   Genes: MASY_ECOLI or MASZ_ECOLI

11. R376B95D9, EC 1.1.1.40
   NADP(+) + (S)-malate → CO2 + pyruvate + NADPH  (cytoplasm)
   Genes: MAO2_ECOLI

12. R269FD9C3, EC 2.7.9.2
   H2O + pyruvate + ATP → 2 H(+) + AMP + phosphoenolpyruvate + phosphate  (cytoplasm)
   Genes: PPSA_ECOLI

13. RC978DBA, EC 2.7.1.40
   H(+) + ADP + phosphoenolpyruvate → pyruvate + ATP  (cytoplasm)
   Genes: KPYK1_ECOLI or KPYK2_ECOLI

14. R9794A35C, EC 2.3.1.54
   CoA + pyruvate → acetyl-CoA + formate  (cytoplasm)
   Genes: (GRCA_ECOLI and PFLA_ECOLI and PFLB_ECOLI) or (PFLA_ECOLI and PFLB_ECOLI) or (PFLA_ECOLI and TDCE_ECOLI) or (PFLC_ECOLI and PFLD_ECOLI)

15. R5F46211E, EC 2.3.1.30
   CoA + O-acetyl-L-serine ⇌ acetyl-CoA + L-serine  (cytoplasm)
   Genes: CYSE_ECOLI

16. REA1C9317, EC 2.3.1.8
   CoA + acetyl phosphate ⇌ acetyl-CoA + phosphate  (cytoplasm)
   Genes: EUTD_ECOLI or PTA_ECOLI

17. RFA5C4F15, EC 2.3.3.1, 2.3.3.16, 2.3.3.3
   H2O + acetyl-CoA + oxaloacetate → H(+) + CoA + citrate  (cytoplasm)
   Genes: CISY_ECOLI

18. RCB2584A5, EC 4.2.1.3
   citrate ⇌ H2O + cis-aconitate  (cytoplasm)
   Genes: ACNA_ECOLI or ACNB_ECOLI

19. R79C39036, EC 4.2.1.3
   H2O + cis-aconitate ⇌ isocitrate  (cytoplasm)
   Genes: ACNA_ECOLI or ACNB_ECOLI

20. RA43CA1FF, EC 1.1.1.42
   CO2 + 2-oxoglutarate + NADPH ⇌ NADP(+) + isocitrate  (cytoplasm)
   Genes: IDH_ECOLI

21. R54100FB8, EC 1.2.1.-, 1.2.1.4, 1.2.1.5
   H2O + NADP(+) + acetaldehyde → 2 H(+) + acetate + NADPH  (cytoplasm)
   Genes: ALDB_ECOLI

22. R3662C7FC, EC 6.2.1.1
   CoA + acetate + ATP → diphosphate + AMP + acetyl-CoA  (cytoplasm)
   Genes: ACSA_ECOLI

23. R3E60B554, EC 2.7.2.1, 2.7.2.15
   acetate + ATP ⇌ acetyl phosphate + ADP  (cytoplasm)
   Genes: ACKA_ECOLI or PURT_ECOLI or TDCD_ECOLI

24. R543D9FD7, EC 1.5.1.5
   (6R)-5,10-methylenetetrahydrofolate + NADP(+) ⇌ 5,10-methenyltetrahydrofolate + NADPH  (cytoplasm)
   Genes: FOLD_ECOLI

25. R96290CDA, EC 1.5.1.15, 3.5.4.9
   H(+) + (6S)-10-formyltetrahydrofolate ⇌ H2O + 5,10-methenyltetrahydrofolate  (cytoplasm)
   Genes: FOLD_ECOLI

26. R580F11A7, EC 1.1.1.3
   H(+) + L-aspartate 4-semialdehyde + NADPH ⇌ L-homoserine + NADP(+)  (cytoplasm)
   Genes: AK1H_ECOLI or AK2H_ECOLI

27. RE3CAD578, EC 2.7.1.39
   ATP + L-homoserine → H(+) + O-phosphonato-L-homoserine(2-) + ADP  (cytoplasm)
   Genes: KHSE_ECOLI

28. RF3AD9ECA, EC 4.2.3.1
   O-phosphonato-L-homoserine(2-) + H2O → L-threonine + phosphate  (cytoplasm)
   Genes: THRC_ECOLI

29. R1E93863E, EC 4.1.2.48, 4.1.2.5
   L-threonine → glycine + acetaldehyde  (cytoplasm)
   Genes: GLYA_ECOLI or LTAE_ECOLI

30. R65796506, EC 1.2.1.3, 1.2.1.5
   H2O + acetaldehyde + NAD(+) → 2 H(+) + NADH + acetate  (cytoplasm)
   Genes: PUUC_ECOLI

31. R7440BED0, EC 1.1.1.1, 1.1.1.71
   H(+) + NADH + acetaldehyde ⇌ ethanol + NAD(+)  (cytoplasm)
   Genes: ADHE_ECOLI or ADHP_ECOLI or FRMA_ECOLI

32. R62F71C3C, EC 1.1.1.154, 1.1.1.350
   (S)-ureidoglycolate + NAD(+) → H(+) + NADH + N-carbamoyl-2-oxoglycine  (cytoplasm)
   Genes: ALLD_ECOLI

33. R6561A0FF, EC 2.1.3.5
   N-carbamoyl-2-oxoglycine + phosphate → carbamoyl phosphate + oxamate  (cytoplasm)

34. R1D273CBA, EC 2.7.2.2
   CO2 + NH4(+) + ATP ⇌ 2 H(+) + carbamoyl phosphate + ADP  (cytoplasm)
   Genes: ARCC_ECOLI or ARCL_ECOLI or ARCM_ECOLI

35. R841CD691, EC 1.1.1.38, 1.1.1.39
   NAD(+) + (S)-malate → NADH + CO2 + pyruvate  (cytoplasm)
   Genes: MAO1_ECOLI

36. R98D4EF19, EC 2.6.1.2
   2-oxoglutarate + L-alanine ⇌ pyruvate + L-glutamate  (cytoplasm)

37. R2A514FF5, EC 6.3.1.2
   NH4(+) + ATP + L-glutamate → H(+) + L-glutamine + ADP + phosphate  (cytoplasm)
   Genes: GLN1B_ECOLI or PUUA_ECOLI

38. R83ED5B3, EC 1.4.1.13
   H(+) + 2-oxoglutarate + L-glutamine + NADPH → NADP(+) + 2 L-glutamate  (cytoplasm)
   Genes: GLTB_ECOLI and GLTD_ECOLI

39. R6EF38510, EC 1.2.1.16, 1.2.1.79
   succinate semialdehyde + H2O + NADP(+) → 2 H(+) + succinate + NADPH  (cytoplasm)
   Genes: GABD_ECOLI

40. RA3DDFF9E, EC 6.2.1.5
   CoA + succinate + ATP ⇌ ADP + phosphate + succinyl-CoA  (cytoplasm)
   Genes: SUCC_ECOLI and SUCD_ECOLI

41. RD0011019, EC 5.4.99.2
   succinyl-CoA → (R)-methylmalonyl-CoA  (cytoplasm)
   Genes: SCPA_ECOLI

42. REA0C78B9, EC 5.1.99.1
   (R)-methylmalonyl-CoA ⇌ (S)-methylmalonyl-CoA  (cytoplasm)

43. RBA7B9632, EC 1.2.1.11
   H(+) + 4-phospho-L-aspartate + NADPH ⇌ L-aspartate 4-semialdehyde + NADP(+) + phosphate  (cytoplasm)
   Genes: DHAS_ECOLI

44. RE3198A0B, EC 1.1.1.351, 1.1.1.44
   6-phospho-D-gluconate + NADP(+) → CO2 + D-ribulose 5-phosphate + NADPH  (cytoplasm)
   Genes: 6PGD_ECOLI

45. R243773E7, EC 5.1.3.1
   D-ribulose 5-phosphate ⇌ D-xylulose 5-phosphate  (cytoplasm)
   Genes: RPE_ECOLI or SGCE_ECOLI

46. R3141C59B, EC 5.1.3.4
   D-xylulose 5-phosphate ⇌ L-ribulose 5-phosphate  (cytoplasm)
   Genes: ARAD_ECOLI or SGBE_ECOLI or ULAF_ECOLI

47. RE0EE43EC, EC 2.2.1.1
   D-fructose 6-phosphate + D-glyceraldehyde 3-phosphate ⇌ D-xylulose 5-phosphate + D-erythrose 4-phosphate  (cytoplasm)
   Genes: TKT1_ECOLI or TKT2_ECOLI

48. R3AA50A02, EC 2.6.1.17
   N-succinyl-LL-2,6-diaminopimelate + 2-oxoglutarate ⇌ L-2-succinylamino-6-oxopimelate + L-glutamate  (cytoplasm)
   Genes: ARGD_ECOLI

49. R57BBA729, EC 2.6.1.1
   2-oxoglutarate + L-aspartate ⇌ oxaloacetate + L-glutamate  (cytoplasm)
   Genes: AAT_ECOLI

50. RED1711AE, EC 4.1.1.49
   ATP + oxaloacetate → CO2 + ADP + phosphoenolpyruvate  (cytoplasm)
   Genes: PCKA_ECOLI

51. RD3DAA704, EC 4.2.1.11
   2-phospho-D-glycerate ⇌ H2O + phosphoenolpyruvate  (cytoplasm)
   Genes: ENO_ECOLI

52. RE9BEE912, EC 4.1.1.31
   CO2 + H2O + phosphoenolpyruvate → H(+) + oxaloacetate + phosphate  (cytoplasm)
   Genes: CAPP_ECOLI

53. RAC97DA3F, EC 4.1.1.15
   H(+) + L-glutamate → CO2 + 4-aminobutanoate  (cytoplasm)
   Genes: DCEA_ECOLI or DCEB_ECOLI

54. R835EDBFE, EC 2.6.1.19
   4-aminobutanoate + 2-oxoglutarate → succinate semialdehyde + L-glutamate  (cytoplasm)
   Genes: GABT_ECOLI or PUUE_ECOLI

55. RCD50B273, EC 1.2.1.16, 1.2.1.24
   succinate semialdehyde + H2O + NAD(+) → 2 H(+) + NADH + succinate  (cytoplasm)

56. RB032AF38, EC 2.6.1.52
   3-phosphonooxypyruvate + L-glutamate → 2-oxoglutarate + O-phospho-L-serine  (cytoplasm)
   Genes: SERC_ECOLI

57. RD5D4BE96, EC 3.1.3.3
   H2O + O-phospho-L-serine → L-serine + phosphate  (cytoplasm)
   Genes: SERB_ECOLI

58. R95BAE1CE, EC 1.2.1.12, 1.2.1.59
   H(+) + NADH + 3-phospho-D-glyceroyl phosphate ⇌ D-glyceraldehyde 3-phosphate + NAD(+) + phosphate  (cytoplasm)
   Genes: G3P1_ECOLI

59. R9FED80B1, EC 5.3.1.1
   D-glyceraldehyde 3-phosphate ⇌ dihydroxyacetone phosphate  (cytoplasm)
   Genes: TPIS_ECOLI

60. R1E20920E, EC 4.1.2.19
   L-rhamnulose 1-phosphate ⇌ (S)-lactaldehyde + dihydroxyacetone phosphate  (cytoplasm)
   Genes: RHAD_ECOLI

61. R82ECF8A, EC 4.1.2.17
   L-fuculose 1-phosphate ⇌ (S)-lactaldehyde + dihydroxyacetone phosphate  (cytoplasm)
   Genes: FUCA_ECOLI or OTNC_ECOLI

62. RFF94E201, EC 1.2.1.22
   H2O + (S)-lactaldehyde + NAD(+) → 2 H(+) + NADH + (S)-lactate  (cytoplasm)
   Genes: ALDA_ECOLI

63. R9B1FDC10, EC 4.2.3.3
   dihydroxyacetone phosphate → 2-oxopropanal + phosphate  (cytoplasm)
   Genes: MGSA_ECOLI

64. R392B1EE5, EC 4.2.1.130
   H2O + 2-oxopropanal → H(+) + (R)-lactate  (cytoplasm)

65. RAFECFB27, EC 4.1.2.13
   D-fructose 1,6-bisphosphate ⇌ D-glyceraldehyde 3-phosphate + dihydroxyacetone phosphate  (cytoplasm)
   Genes: ALF1_ECOLI or ALF_ECOLI or YDJI_ECOLI

66. RB5E8DBD, EC 1.2.1.39, 1.2.1.5
   H2O + phenylacetaldehyde + NAD(+) → 2 H(+) + NADH + phenylacetate  (cytoplasm)
   Genes: FEAB_ECOLI

67. R42F7A6B0, EC 6.2.1.30
   CoA + ATP + phenylacetate → diphosphate + AMP + phenylacetyl-CoA  (cytoplasm)
   Genes: PAAK_ECOLI

68. RC260530, EC 1.3.1.87
   (2E)-3-(cis-5,6-dihydroxycyclohexa-1,3-dien-1-yl)prop-2-enoate + NAD(+) → H(+) + NADH + 3-(2,3-dihydroxyphenyl)-(2E)-propenoate  (cytoplasm)
   Genes: HCAB_ECOLI

69. R4DD38B2B, EC 1.13.11.16
   3-(2,3-dihydroxyphenyl)-(2E)-propenoate + O2 → H(+) + (2E,4Z,7E)-2-hydroxy-6-oxonona-2,4,7-trienedioate  (cytoplasm)
   Genes: MHPB_ECOLI

70. RC632F7CC, EC 1.17.1.4
   xanthine + H2O + NAD(+) → H(+) + NADH + urate  (cytoplasm)
   Genes: XDHA_ECOLI and XDHB_ECOLI and XDHC_ECOLI

71. RD4C00AA8, EC 1.2.1.21
   H2O + glycolaldehyde + NAD(+) → 2 H(+) + NADH + glycolate  (cytoplasm)
   Genes: ALDA_ECOLI

72. RD7E92D69, EC 1.1.1.95
   3-phospho-D-glycerate + NAD(+) → H(+) + NADH + 3-phosphonooxypyruvate  (cytoplasm)
   Genes: SERA_ECOLI

73. RDE884053, EC 1.1.1.35
   (3S)-hydroxybutanoyl-CoA + NAD(+) → H(+) + NADH + acetoacetyl-CoA  (cytoplasm)
   Genes: FADB_ECOLI or FADJ_ECOLI

74. R43732CB3_2, EC 2.3.1.9
   CoA + acetoacetyl-CoA → 2 acetyl-CoA  (cytoplasm)
   Genes: FADA_ECOLI or FADI_ECOLI

75. RC196FD81, EC 4.1.3.1
   isocitrate → succinate + glyoxylate  (cytoplasm)
   Genes: ACEA_ECOLI

76. R2B9950D1, EC 1.1.1.26, 1.1.1.29, 1.1.1.79
   H(+) + NADH + glyoxylate → glycolate + NAD(+)  (cytoplasm)
   Genes: GHRA_ECOLI or GHRB_ECOLI

77. R8D02E99E, EC 1.1.1.79
   H(+) + NADPH + glyoxylate → glycolate + NADP(+)  (cytoplasm)
   Genes: GHRA_ECOLI or GHRB_ECOLI

78. RED78552D, EC 4.2.1.2
   H2O + fumarate ⇌ (S)-malate  (cytoplasm)
   Genes: FUMA_ECOLI or FUMB_ECOLI or FUMC_ECOLI

79. R1F73F81, EC 2.7.2.4
   4-phospho-L-aspartate + ADP ⇌ ATP + L-aspartate  (cytoplasm)
   Genes: AK1H_ECOLI or AK2H_ECOLI or AK3_ECOLI

80. R29E5F92A, EC 3.5.1.116, 3.5.3.19
   2 H(+) + H2O + (S)-ureidoglycolate → CO2 + 2 NH4(+) + glyoxylate  (cytoplasm)
   Genes: ALLA_ECOLI

81. R3BABACC5, EC 3.1.1.31
   H2O + 6-phospho-D-glucono-1,5-lactone → H(+) + 6-phospho-D-gluconate  (cytoplasm)
   Genes: 6PGL_ECOLI

82. R2AC56194, EC 4.2.1.12
   6-phospho-D-gluconate → H2O + 2-dehydro-3-deoxy-6-phospho-D-gluconate  (cytoplasm)
   Genes: EDD_ECOLI

83. R6BE75EA, EC 4.1.2.14, 4.1.2.55
   2-dehydro-3-deoxy-6-phospho-D-gluconate → pyruvate + D-glyceraldehyde 3-phosphate  (cytoplasm)
   Genes: ALKH_ECOLI

84. R42400B98, EC 1.3.3.6, 1.3.8.1, 1.3.8.7, 1.3.99.-, 1.3.99.3
   H(+) + butanoyl-CoA + FAD ⇌ (2E)-butenoyl-CoA + FADH2  (cytoplasm)
   Genes: FADE_ECOLI

85. R2460D271, EC 4.2.1.150, 4.2.1.17, 4.2.1.55
   H2O + (2E)-butenoyl-CoA ⇌ (3S)-hydroxybutanoyl-CoA  (cytoplasm)
   Genes: FADB_ECOLI or FADJ_ECOLI

86. R435A649E, EC 5.4.2.11, 5.4.2.12
   3-phospho-D-glycerate ⇌ 2-phospho-D-glycerate  (cytoplasm)
   Genes: GPMA_ECOLI or GPMB_ECOLI or GPMI_ECOLI

87. R49A140F5, EC 3.5.1.18
   N-succinyl-LL-2,6-diaminopimelate + H2O → succinate + LL-2,6-diaminopimelate  (cytoplasm)
   Genes: DAPE_ECOLI

88. R7177CB18, EC 5.1.1.7
   meso-2,6-diaminopimelate ⇌ LL-2,6-diaminopimelate  (cytoplasm)
   Genes: DAPF_ECOLI

89. R5B628301, EC 1.1.1.26, 1.1.1.29, 1.1.1.81
   H(+) + NADH + 3-hydroxypyruvate → D-glycerate + NAD(+)  (cytoplasm)
   Genes: GHRA_ECOLI or GHRB_ECOLI

90. RE5F8030E, EC 2.7.1.165, 2.7.1.31
   D-glycerate + ATP → H(+) + 2-phospho-D-glycerate + ADP  (cytoplasm)
   Genes: GLXK1_ECOLI

91. R5B93D023, EC 2.7.1.51
   L-fuculose + ATP → H(+) + L-fuculose 1-phosphate + ADP  (cytoplasm)
   Genes: FUCK_ECOLI

92. R63C1E6E3, EC 1.14.13.127
   H(+) + NADH + 3-(3-hydroxyphenyl)propanoate + O2 → H2O + NAD(+) + 3-(2,3-dihydroxyphenyl)propanoate  (cytoplasm)
   Genes: MHPA_ECOLI

93. R80882ADF, EC 1.13.11.16
   O2 + 3-(2,3-dihydroxyphenyl)propanoate → H(+) + (2E,4Z)-2-hydroxy-6-oxononadienedioate  (cytoplasm)
   Genes: MHPB_ECOLI

94. R6BE54765, EC 1.1.1.215
   H(+) + 2-dehydro-D-gluconate + NADPH → D-gluconate + NADP(+)  (cytoplasm)
   Genes: GHRB_ECOLI

95. RB17E351B, EC 2.7.1.12
   ATP + D-gluconate → H(+) + 6-phospho-D-gluconate + ADP  (cytoplasm)
   Genes: GNTK_ECOLI or IDNK_ECOLI

96. R724F4DCB, EC 1.14.12.19
   H(+) + NADH + O2 + (E)-cinnamate → (2E)-3-(cis-5,6-dihydroxycyclohexa-1,3-dien-1-yl)prop-2-enoate + NAD(+)  (cytoplasm)
   Genes: HCAC_ECOLI and HCAD_ECOLI and HCAE_ECOLI and HCAF_ECOLI

97. R7358338A, EC 2.7.1.178, 2.7.1.45
   ATP + 2-dehydro-3-deoxy-D-gluconate → H(+) + 2-dehydro-3-deoxy-6-phospho-D-gluconate + ADP  (cytoplasm)
   Genes: KDGK_ECOLI

98. R7B66ACDC, EC 2.8.1.1
   hydrogen cyanide + thiosulfate → 2 H(+) + sulfite + thiocyanate  (periplasmic space)
   Genes: PSPE_ECOLI

99. R7D6D8E5C, EC 1.14.13.127
   H(+) + NADH + 3-(3-hydroxyphenyl)-(2E)-propenoate + O2 → 3-(2,3-dihydroxyphenyl)-(2E)-propenoate + H2O + NAD(+)  (cytoplasm)
   Genes: MHPA_ECOLI

100. R828D8BD6, EC 1.7.1.15, 1.7.1.4
   5 H(+) + 3 NADH + nitrite → NH4(+) + 2 H2O + 3 NAD(+)  (cytoplasm)
   Genes: NIRB_ECOLI and NIRD_ECOLI

101. RA6043DA1, EC 2.8.1.1
   hydrogen cyanide + thiosulfate → 2 H(+) + sulfite + thiocyanate  (cytoplasm)
   Genes: GLPE_ECOLI

102. R5CD85618, EC 1.8.1.2
   4 H(+) + sulfite + 3 NADPH → 3 H2O + 3 NADP(+) + hydrogen sulfide  (cytoplasm)
   Genes: CYSI_ECOLI and CYSJ_ECOLI

103. RA0B9C5E6, EC 2.5.1.47, 2.5.1.65
   O-acetyl-L-serine + hydrogen sulfide → acetate + L-cysteine  (cytoplasm)
   Genes: CYSK_ECOLI or CYSM_ECOLI

104. RA8065B97, EC 2.7.1.55
   ATP + D-allose → H(+) + D-allose 6-phosphate + ADP  (cytoplasm)
   Genes: ALSK_ECOLI

105. RBECD7378, EC 2.7.1.25
   adenosine 5'-phosphosulfate + ATP → H(+) + 3'-phosphoadenylyl sulfate + ADP  (cytoplasm)
   Genes: CYSC_ECOLI

106. R190201DD, EC 1.8.4.8
   3'-phosphoadenylyl sulfate + thioredoxin → H(+) + sulfite + thioredoxin disulfide + adenosine 3',5'-bisphosphate  (cytoplasm)
   Genes: (CYSH_ECOLI and THIO2_ECOLI) or (CYSH_ECOLI and THIO_ECOLI)

107. RCBA09A9B, EC 4.2.1.140, 4.2.1.6
   D-galactonate → 2-dehydro-3-deoxy-D-galactonate + H2O  (cytoplasm)
   Genes: DGOD_ECOLI

108. RCF166331, EC 3.1.3.3
   H2O + O-phospho-L-serine → L-serine + phosphate  (periplasmic space)
   Genes: APHA_ECOLI

109. RD7F35508, EC 4.1.2.n4, 4.1.3.39
   4-hydroxy-2-oxopentanoate → pyruvate + acetaldehyde  (cytoplasm)
   Genes: HOA_ECOLI

110. RE1C0FB28, EC 1.5.1.20
   H(+) + NADH + (6R)-5,10-methylenetetrahydrofolate → (6S)-5-methyl-5,6,7,8-tetrahydrofolate + NAD(+)  (cytoplasm)
   Genes: METF_ECOLI

111. RE5F8F3B0, EC 5.3.1.14
   L-rhamnopyranose ⇌ L-rhamnulose  (cytoplasm)
   Genes: RHAA_ECOLI

112. RCE3FC8DC, EC 2.7.1.5
   L-rhamnulose + ATP → H(+) + L-rhamnulose 1-phosphate + ADP  (cytoplasm)
   Genes: RHAB_ECOLI

113. REA90D0, EC 3.1.1.-
   H2O + L-ascorbate 6-phosphate → 3-dehydro-L-gulonate 6-phosphate  (cytoplasm)
   Genes: ULAG_ECOLI

114. R79087A0D, EC 4.1.1.85
   H(+) + 3-dehydro-L-gulonate 6-phosphate → L-xylulose 5-phosphate + CO2  (cytoplasm)
   Genes: SGBH_ECOLI or ULAD_ECOLI

115. R6B50E9D9, EC 5.-.-.-, 5.1.3.22
   L-xylulose 5-phosphate → L-ribulose 5-phosphate  (cytoplasm)
   Genes: ULAE_ECOLI

116. RF617B30E, EC 4.1.1.20
   H(+) + meso-2,6-diaminopimelate → CO2 + L-lysine  (cytoplasm)
   Genes: DCDA_ECOLI

117. RFDE90BF1, EC 2.7.2.3
   3-phospho-D-glycerate + ATP ⇌ 3-phospho-D-glyceroyl phosphate + ADP  (cytoplasm)
   Genes: PGK_ECOLI

118. RFF862EAD, EC 5.3.1.25, 5.3.1.3
   L-fuculose ⇌ L-fucose  (cytoplasm)
   Genes: FUCI_ECOLI

119. R172CFD50, EC 2.7.1.11
   D-fructose 6-phosphate + ATP → H(+) + D-fructose 1,6-bisphosphate + ADP  (cytoplasm)
   Genes: PFKA_ECOLI or PFKB_ECOLI

120. R9699FFEC, EC 3.1.3.11, 3.1.3.7
   H2O + D-fructose 1,6-bisphosphate → D-fructose 6-phosphate + phosphate  (cytoplasm)
   Genes: F16PA_ECOLI or GLPX_ECOLI

Genes: PFKA_ECOLI, PFKB_ECOLI, CYSH_ECOLI, THIO2_ECOLI, THIO_ECOLI, NORV_ECOLI, NORW_ECOLI, ACCA_ECOLI, ACCC_ECOLI, ACCD_ECOLI, BCCP_ECOLI, ARCC_ECOLI, ARCL_ECOLI, ARCM_ECOLI, RHAD_ECOLI, GLYA_ECOLI, LTAE_ECOLI, AK1H_ECOLI, AK2H_ECOLI, AK3_ECOLI, RPE_ECOLI, SGCE_ECOLI, FADB_ECOLI, FADJ_ECOLI, DLD_ECOLI, LDHD_ECOLI, PPSA_ECOLI, MDH_ECOLI, ALLA_ECOLI, GLN1B_ECOLI, PUUA_ECOLI, EDD_ECOLI, GHRA_ECOLI, GHRB_ECOLI, ARAD_ECOLI, SGBE_ECOLI, ULAF_ECOLI, ACSA_ECOLI, MAO2_ECOLI, ARGD_ECOLI, 6PGL_ECOLI, ACKA_ECOLI, PURT_ECOLI, TDCD_ECOLI, FADE_ECOLI, PAAK_ECOLI, GPMA_ECOLI, GPMB_ECOLI, GPMI_ECOLI, ATOB_ECOLI, FADA_ECOLI, FADI_ECOLI, DAPE_ECOLI, MHPB_ECOLI, ALDB_ECOLI, FOLD_ECOLI, FRMA_ECOLI, AAT_ECOLI, MASY_ECOLI, MASZ_ECOLI, FUCK_ECOLI, CYSI_ECOLI, CYSJ_ECOLI, CYSE_ECOLI, ACDH_ECOLI, ADHE_ECOLI, ALLD_ECOLI, MHPA_ECOLI, PUUC_ECOLI, ULAE_ECOLI, ALKH_ECOLI, GABD_ECOLI, DAPF_ECOLI, HCAC_ECOLI, HCAD_ECOLI, HCAE_ECOLI, HCAF_ECOLI, KDGK_ECOLI, ADHP_ECOLI, SFGH1_ECOLI, SFGH2_ECOLI, SGBH_ECOLI, ULAD_ECOLI, ACNA_ECOLI, ACNB_ECOLI, PSPE_ECOLI, NIRB_ECOLI, NIRD_ECOLI, FUCA_ECOLI, OTNC_ECOLI, GABT_ECOLI, PUUE_ECOLI, GLTB_ECOLI, GLTD_ECOLI, MAO1_ECOLI, G3P1_ECOLI, F16PA_ECOLI, GLPX_ECOLI, GRCA_ECOLI, PFLA_ECOLI, PFLB_ECOLI, TDCE_ECOLI, PFLC_ECOLI, PFLD_ECOLI, MGSA_ECOLI, TPIS_ECOLI, CYSK_ECOLI, CYSM_ECOLI, SUCC_ECOLI, SUCD_ECOLI, IDH_ECOLI, GLPE_ECOLI, ALSK_ECOLI, DCEA_ECOLI, DCEB_ECOLI, ALF1_ECOLI, ALF_ECOLI, YDJI_ECOLI, SERC_ECOLI, GNTK_ECOLI, IDNK_ECOLI, FEAB_ECOLI, DHAS_ECOLI, CYSC_ECOLI, ACEA_ECOLI, HCAB_ECOLI, XDHA_ECOLI, XDHB_ECOLI, XDHC_ECOLI, KPYK1_ECOLI, KPYK2_ECOLI, DGOD_ECOLI, RHAB_ECOLI, APHA_ECOLI, SCPA_ECOLI, ENO_ECOLI, ALDA_ECOLI, SERB_ECOLI, SERA_ECOLI, HOA_ECOLI, TKT1_ECOLI, TKT2_ECOLI, METF_ECOLI, 6PGD_ECOLI, KHSE_ECOLI, GLXK1_ECOLI, RHAA_ECOLI, CAPP_ECOLI, EUTD_ECOLI, PTA_ECOLI, ULAG_ECOLI, PCKA_ECOLI, FUMA_ECOLI, FUMB_ECOLI, FUMC_ECOLI, THRC_ECOLI, DCDA_ECOLI, CISY_ECOLI, PGK_ECOLI, FUCI_ECOLI